One subsystem of testcomputeFluxSplitsData (opencobra/cobratoolbox), a genome-scale metabolic model of Homo sapiens: 4 reactions and 4 genes.

1. Catalase, EC 1.11.1.6
   2 Hydrogen Peroxide -> 2 Water + Oxygen  (mitochondrion)
   Genes: CAT
   Evidence: PMID 1657986, 3755525

2. Superoxide Dismutase, Extracellular, EC 1.15.1.1
   2 Proton + 2 Superoxide -> Hydrogen Peroxide + Oxygen  (extracellular space)
   Genes: SOD3
   Evidence: PMID 12126755, 3476950, 9228011

3. Superoxide Dismutase, EC 1.15.1.1
   2 Proton + 2 Superoxide -> Oxygen + Hydrogen Peroxide  (mitochondrion)
   Genes: SOD2
   Evidence: PMID 12649272, 9376114
   Note: TV (8-15-2003)

4. Superoxide Dismutase, EC 1.15.1.1
   2 Proton + 2 Superoxide -> Oxygen + Hydrogen Peroxide  (cytosol)
   Genes: SOD1
   Evidence: PMID 1332049, 3889846

Subsystem: ROS detoxification